AGORA 1.03 Bacteroides sp. 20_3: Vitamin B6 metabolism
Organism: Bacteroides sp. 20_3
11 reactions and 7 genes.

reaction | equation | compartment | EC | gene rule | PMID
E4PD: Erythrose 4-phosphate dehydrogenase | D-Erythrose 4-phosphate + H2O + NAD+ <=> 4-Phospho-D-erythronate + 2 H+ + NADH | cytosol | 1.2.1.72 | 469591.4.peg.1214 | -
PERD: Erythronate 4-phosphate (4per) dehydrogenase | 4-Phospho-D-erythronate + NAD+ <=> H+ + NADH + 2-Oxo-3-hydroxy-4-phosphobutanoate | cytosol | 1.1.1.290 | 469591.4.peg.4771 | -
OHPBAT: O-Phospho-4-hydroxy-L-threonine:2-oxoglutarate aminotransferase | L-glutamate(1-) + 2-Oxo-3-hydroxy-4-phosphobutanoate <=> 2-Oxoglutarate + O-Phospho-4-hydroxy-L-threonine | cytosol | 2.6.1.52 | 469591.4.peg.3610 | -
4HTHRS: 4-Hydroxy-L-threonine synthase | H2O + O-Phospho-4-hydroxy-L-threonine => 4-Hydroxy-L-threonine + phosphate | cytosol | 4.2.3, 4.2.3.1 | 469591.4.peg.1182 | -
PHTHRDH: NAD-dependent threonine 4-phosphate dehydrogenase | NAD+ + O-Phospho-4-hydroxy-L-threonine <=> 2-Amino-3-oxo-4-phosphonooxybutyrate + H+ + NADH | cytosol | - | 469591.4.peg.1106 | -
AMOPBHL: 4-hydroxythreonine-4-phosphate dehydrogenase | 2-Amino-3-oxo-4-phosphonooxybutyrate + H+ => 3-Amino-2-oxopropyl phosphate + CO2 | cytosol | - | - | -
PDX5PSYN: pyridoxine 5-phosphate synthase | 3-Amino-2-oxopropyl phosphate + 1-deoxy-D-xylulose 5-phosphate => 2 H2O + H+ + Pyridoxine 5-phosphate + phosphate | cytosol | - | 469591.4.peg.2130 | -
PYDAMK: Pyridoxamine Kinase | ATP + Pyridoxamine => ADP + H+ + Pyridoxamine 5-phosphate | cytosol | 2.7.1.35 | 469591.4.peg.1569 | -
PYDXNK: Pyridoxine Kinase | ATP + Pyridoxine => ADP + H+ + Pyridoxine 5-phosphate | cytosol | 2.7.1.35 | 469591.4.peg.1569 | -
r0389: Pyridoxine:Oxygen Oxidoreductase (Deaminating) | O2 + Pyridoxine <=> Hydrogen peroxide + Pyridoxal | cytosol | - | - | -
PYDXK: Pyridoxal Kinase | ATP + Pyridoxal => ADP + H+ + Pyridoxal 5-phosphate | cytosol | 2.7.1.35 | 469591.4.peg.1569 | -

Genes: 469591.4.peg.1182, 469591.4.peg.1214, 469591.4.peg.3610, 469591.4.peg.2130, 469591.4.peg.4771, 469591.4.peg.1106, 469591.4.peg.1569